One subsystem of EMBL GEMs Ruminococcus flavefaciens FD 1, a genome-scale metabolic model of Ruminococcus flavefaciens FD 1: 11 reactions and 10 genes.
The model file names no subsystems; reactions are grouped by the subsystem or pathway that their identifiers have in BiGG, VMH, KEGG or MetaCyc, so a group may be only a fragment of its pathway.

1. Alanyl aminopeptidase (cys-gly), EC 3.4.13.18
   Cys-Gly + H2O -> L-Cysteine + Glycine  (cytosol)
   Genes: WP_009983703.1

2. Cysteine synthase  Thiosulfate, EC 2.5.1.47, 2.5.1.49, 4.2.99.8
   O-Acetyl-L-serine + Reduced thioredoxin + Thiosulfate <-> Acetate + L-Cysteine + H+ + Sulfite + Oxidized thioredoxin  (cytosol)
   Genes: WP_009984169.1

3. Cysteine Desulfhydrase, EC 4.4.1.8
   L-Cysteine + H2O -> Hydrogen sulfide + Ammonium + Pyruvate  (cytosol)
   Genes: WP_009982763.1

4. Cysteine synthase, EC 2.5.1.65
   O-Acetyl-L-serine + Hydrogen sulfide -> Acetate + L-Cysteine + H+  (cytosol)
   Genes: WP_009982765.1 or WP_009984169.1 or WP_085977161.1

5. Cysteine synthase, EC 2.5.1.47, 2.5.1.65
   O-Acetyl-L-serine + Hydrogen sulfide -> Acetate + L-Cysteine  (cytosol)
   Genes: WP_009984169.1

6. Sulfate adenyltransferase, EC 2.7.7.4
   ATP + GTP + H2O + Sulfate -> Adenosine 5'-phosphosulfate + GDP + Phosphate + Diphosphate  (cytosol)
   Genes: WP_009983573.1

7. Adenylyl-sulfate kinase, EC 2.7.1.25
   Adenosine 5'-phosphosulfate + ATP -> ADP + H+ + 3'-Phosphoadenylyl sulfate  (cytosol)
   Genes: WP_009986060.1

8. Phosphoadenylyl-sulfate reductase (thioredoxin), EC 1.8.4.8
   3'-Phosphoadenylyl sulfate + Reduced thioredoxin -> 2 H+ + Adenosine 3',5'-bisphosphate + Sulfite + Oxidized thioredoxin  (cytosol)
   Genes: WP_009985955.1

9. 3',5'-bisphosphate nucleotidase, EC 3.1.3.7
   H2O + Adenosine 3',5'-bisphosphate -> AMP + Phosphate  (cytosol)

10. Serine O-acetyltransferase, EC 2.3.1.30
   Acetyl-CoA + L-Serine <-> O-Acetyl-L-serine + CoA  (cytosol)
   Genes: WP_009987406.1 or WP_009987855.1

11. O-acetyl-L-serine sulfhydrylase, EC 2.5.1.47
   O-Acetyl-L-serine + Thiosulfate -> Acetate + S-Sulfo-L-cysteine  (cytosol)
   Genes: WP_009984169.1

Genes: WP_009986060.1, WP_009984169.1, WP_009983703.1, WP_009982763.1, WP_009982765.1, WP_085977161.1, WP_009985955.1, WP_009983573.1, WP_009987406.1, WP_009987855.1

Subsystem: Cysteine Metabolism